Pathway: Carbon metabolism - Sphingobacterium cellulitidis
KEGG pathway scel01200
Organism: Sphingobacterium cellulitidis (Prokaryotes > Bacteria > Bacteroidota > Sphingobacterium)
Derived from the reference map by orthology, which does not show that the pathway is active here.
Only part of this genome's gene assignments is listed here.
Class: Pathway map

Glycine cleavage system (module M00621, partly present):
(1) Glycine + Lipoylprotein => [Protein]-S8-aminomethyldihydrolipoyllysine + CO2. Reaction R03425.
(2) [Protein]-S8-aminomethyldihydrolipoyllysine + Tetrahydrofolate <=> Dihydrolipoylprotein + 5,10-Methylenetetrahydrofolate + Ammonia (R04125, EC 2.1.2.10). Catalysed by glycine cleavage system T protein (aminomethyltransferase): gcvT (ACF3OC_00135).
(3) Dihydrolipoylprotein => Lipoylprotein. Dihydrolipoylprotein + NAD+ <=> Lipoylprotein + NADH + H+ (R03815, EC 1.8.1.4). Catalysed by dihydrolipoyl dehydrogenase: lpdA (ACF3OC_02480), lpdA (ACF3OC_02495).
(4) From the substrate of step 2: Glycine + Tetrahydrofolate => Ammonia + 5,10-Methylenetetrahydrofolate. Glycine + Tetrahydrofolate + NAD+ <=> 5,10-Methylenetetrahydrofolate + Ammonia + CO2 + NADH + H+ (R01221, EC 1.4.1.27). Catalysed by dihydrolipoyl dehydrogenase: lpdA; glycine cleavage system T protein (aminomethyltransferase): gcvT.

Further reactions:
- Acetyl-CoA => Malonyl-CoA. ATP + Acetyl-CoA + HCO3- <=> ADP + Orthophosphate + Malonyl-CoA (R00742, EC 6.4.1.2). Catalysed by acetyl-CoA carboxylase, biotin carboxylase subunit: accC (ACF3OC_02815).
- Fumarate <=> (S)-Malate. (S)-Malate <=> Fumarate + H2O (R01082, EC 4.2.1.2). Catalysed by fumarate hydratase, class II: fumC (ACF3OC_16650).
- Succinate <=> Succinyl-CoA. ATP + Succinate + CoA <=> ADP + Orthophosphate + Succinyl-CoA (R00405, EC 6.2.1.5). Catalysed by succinyl-CoA synthetase alpha subunit: sucD (ACF3OC_15315); succinyl-CoA synthetase beta subunit: sucC (ACF3OC_15995).
- Phosphoenolpyruvate => Pyruvate. ATP + Pyruvate <=> ADP + Phosphoenolpyruvate (R00200, EC 2.7.1.40). Catalysed by pyruvate kinase: pyk (ACF3OC_16435).
- Acetate => Acetyl-CoA. ATP + Acetate + CoA <=> AMP + Diphosphate + Acetyl-CoA (R00235, EC 6.2.1.1). Catalysed by acetyl-CoA synthetase: acs (ACF3OC_02160).
- Pyruvate => Acetyl-CoA. Pyruvate + CoA + NAD+ <=> Acetyl-CoA + CO2 + NADH + H+ (R00209, EC 1.2.1.104). Catalysed by dihydrolipoyl dehydrogenase: lpdA.
- 2-Oxoglutarate => Succinyl-CoA. 2-Oxoglutarate + CoA + NAD+ <=> Succinyl-CoA + CO2 + NADH + H+ (R08549, EC 1.2.1.105). Catalysed by dihydrolipoyl dehydrogenase: lpdA.
- L-Serine => Ammonia + Pyruvate. L-Serine <=> Pyruvate + Ammonia (R00220, EC 4.3.1.19). Catalysed by threonine dehydratase: ilvA (ACF3OC_15835).

Other genes on the map:
- prpB (ACF3OC_12235): methylisocitrate lyase [K03417; EC 4.1.3.30]
